Beta oxidation of phytanic acid (peroxisomal) in Homo sapiens
Subsystem of blankName (saracardoso/Metabolic_Models), a genome-scale metabolic model of Homo sapiens. It holds 21 reactions and 24 genes.

reaction | equation | compartment | EC | gene rule | PMID
MAR03480 | AMP + phytanoyl-CoA + PPi <=> ATP + CoA + phytanic acid | cytosol | 6.2.1.24 | SLC27A2 | 11356164, 11356164
MAR03482 | AMP + phytanoyl-CoA + PPi <=> ATP + CoA + phytanic acid | peroxisome | 6.2.1.24 | SLC27A2 | 11356164, 11356164, 10198260
MAR03484 | AKG + O2 + phytanoyl-CoA => 2-hydroxyphytanoyl-CoA + CO2 + succinate | peroxisome | 1.14.11.18 | PHYH | 8954107, 8954107, 16186124, 11555634
MAR03486 | 2-hydroxyphytanoyl-CoA => 2(S)-pristanal + formyl-CoA | peroxisome | 4.1.-.- | HACL1 or KRTAP11-1 | 10468558, 10468558, 9166898
MAR03488 | 2(S)-pristanal + H2O + NAD+ => (2R,6S,10S)-pristanate + 2 H+ + NADH | peroxisome | 1.14.11.18 | PHYH | 9662422, 9662422, 11356164, 11356164
MAR03489 | (2R,6S,10S)-pristanate + ATP + CoA <=> (2S)-pristanoyl-CoA + AMP + PPi | peroxisome | 6.2.1.3 | ACSL4 or ACSBG1 or ACOT2 or ACSL3 or ACSBG2 or SLC27A2 or ACSL1 or ACSL6 or ACOT4 or ACSL5 or MEIKIN | 11356164, 11356164
MAR03491 | (2R)-pristanoyl-CoA <=> (2S)-pristanoyl-CoA | peroxisome | 5.1.99.4 | AMACR | 11060344, 11060359, 7649182
MAR03498 | (2S)-pristanoyl-CoA + O2 => H2O2 + trans-2,3-dehydropristanoyl-CoA | peroxisome | 1.3.3.6 | ACOX3 or ACOX1 | 11356164, 9271077, 11356164, 8387517, 8943006, 15599942
MAR03501 | H2O + trans-2,3-dehydropristanoyl-CoA => 3-hydroxypristanoyl-CoA | peroxisome | 4.2.1.17 | HADHA and EHHADH and ECI1 and ECI2 | 11060359, 16385454, 8902629, 9089413
MAR03503 | 3-hydroxypristanoyl-CoA + NAD+ => 3-ketopristanoyl-CoA + H+ + NADH | peroxisome | 1.1.1.35, 1.1.1.211 | ACAA1 and EHHADH and HSD17B4 | 11060359, 16385454, 8902629, 9089413
MAR03505 | 3-ketopristanoyl-CoA + CoA => 4,8,12-trimethyltridecanoyl-CoA + propanoyl-CoA | peroxisome | 2.3.1.154 | ACAA1 and MYO5B | 10706581, 16685654
MAR03506 | 4,8,12-trimethyltridecanoyl-CoA + O2 => (4R,8R,12R)-trimethyl-(2E)-tridecenoyl-CoA + H2O2 | peroxisome | 1.3.3.6 | ACOX3 or ACOX1 | 11356164, 9271077, 11356164, 9271077, 9469587
MAR03508 | (4R,8R,12R)-trimethyl-(2E)-tridecenoyl-CoA + H2O => 3(R)-hydroxy-(4R,8R,12R)-trimethyl-tridecanoyl-CoA | peroxisome | 4.2.1.17 | HADHA and EHHADH and ECI1 and ECI2 | 11060359, 11060359
MAR03509 | 3(R)-hydroxy-(4R,8R,12R)-trimethyl-tridecanoyl-CoA + NAD+ => 3-oxo-(4R,8R,12R)-trimethyl-tridecanoyl-CoA + H+ + NADH | peroxisome | 1.1.1.35, 1.1.1.211 | ACAA1 and EHHADH and HSD17B4 | 11060359, 11060359
MAR03510 | 3-oxo-(4R,8R,12R)-trimethyl-tridecanoyl-CoA + CoA => (2R,6R,10R)-trimethyl-hendecanoyl-CoA + acetyl-CoA | peroxisome | 2.3.1.16 | ACAA1 and MYO5B | 11060359, 11060359
MAR03511 | (2R,6R,10R)-trimethyl-hendecanoyl-CoA => (2S,6R,10R)-trimethyl-hendecanoyl-CoA | peroxisome | 5.1.99.4 | AMACR | 11060359, 11060359
MAR03512 | (2S,6R,10R)-trimethyl-hendecanoyl-CoA + O2 => (2S,6R,10R)-trimethyl-(2E)-hendecenoyl-CoA + H2O2 | peroxisome | 1.3.3.6 | ACOX3 or ACOX1 | 11356164, 9271077, 11356164, 9271077
MAR03513 | (2S,6R,10R)-trimethyl-(2E)-hendecenoyl-CoA + H2O => 3(R)-hydroxy-(2S,6R,10)-trimethyl-hendecanoyl-CoA | peroxisome | 4.2.1.17 | HADHA and EHHADH and ECI1 and ECI2 | 11060359, 11060359
MAR03514 | 3(R)-hydroxy-(2S,6R,10)-trimethyl-hendecanoyl-CoA + NAD+ => 3-oxo-(2S,6R,10R)-trimethyl-hendecanoyl-CoA + H+ + NADH | peroxisome | 1.1.1.35, 1.1.1.211 | ACAA1 and EHHADH and HSD17B4 | 11060359, 11060359
MAR03515 | 3-oxo-(2S,6R,10R)-trimethyl-hendecanoyl-CoA + CoA => 4(R),8-dimethyl-nonanoyl-CoA + propanoyl-CoA | peroxisome | 2.3.1.154 | ACAA1 and MYO5B | 11060359, 11060359
MAR03493 | (2R)-pristanoyl-CoA + AMP + PPi <=> ATP + CoA + pristanic acid | peroxisome | 6.2.1.- | SLC27A2 | 11356164, 11356164, 10198260

Genes: SLC27A2, PHYH, HACL1, KRTAP11-1, ACSL4, ACSBG1, ACOT2, ACSL3, ACSBG2, ACSL1, ACSL6, ACOT4, ACSL5, MEIKIN, AMACR, ACOX3, ACOX1, HADHA, EHHADH, ECI1, ECI2, ACAA1, HSD17B4, MYO5B